Arginine biosynthesis - Lacticaseibacillus paracasei BD-II
KEGG pathway lcs00220
Organism: Lacticaseibacillus paracasei BD-II (Prokaryotes > Bacteria > Bacilli > Lacticaseibacillus)
Genes are placed on KEGG's reference pathway by orthology. The organism may not use every step.
Class: Metabolism > Amino acid metabolism

## Ornithine-ammonia cycle (module M00978, partly present)
1) Ammonia => L-Glutamine. ATP + L-Glutamate + Ammonia <=> ADP + Orthophosphate + L-Glutamine (R00253, EC 6.3.1.2). Catalysed by glutamine synthetase: LCBD_0504, glnA (LCBD_1853).
2) L-Glutamine => Carbamoyl phosphate. 2 ATP + L-Glutamine + HCO3- + H2O <=> 2 ADP + Orthophosphate + L-Glutamate + Carbamoyl phosphate (R00575, EC 6.3.5.5). Catalysed by carbamoyl-phosphate synthase large subunit: carB (LCBD_1656); carbamoyl-phosphate synthase small subunit: carA (LCBD_1657).
3) Carbamoyl phosphate => L-Citrulline. Reaction R01398. No gene is listed for this step.
4) L-Citrulline => N-(L-Arginino)succinate. ATP + L-Citrulline + L-Aspartate <=> AMP + Diphosphate + N-(L-Arginino)succinate (R01954, EC 6.3.4.5). Catalysed by argininosuccinate synthase: argG (LCBD_3036).
5) N-(L-Arginino)succinate => L-Arginine. N-(L-Arginino)succinate <=> Fumarate + L-Arginine (R01086, EC 4.3.2.1). Catalysed by argininosuccinate lyase: LCBD_3037.
6) L-Arginine => CO2 + Ammonia. Reaction R13308. No gene is listed for this step.

## Further reactions
* L-Glutamate <=> Ammonia. L-Glutamate + NADP+ + H2O <=> 2-Oxoglutarate + Ammonia + NADPH + H+ (R00248, EC 1.4.1.4). Catalysed by glutamate dehydrogenase (NADP+): LCBD_0697.
* L-Glutamine => Ammonia. L-Glutamine + H2O <=> L-Glutamate + Ammonia (R00256, EC 3.5.1.2). Catalysed by phosphoribosylformylglycinamidine synthase subunit PurQ / glutaminase: LCBD_1949.
